One subsystem of Path2Models BMID000000140905, a genome-scale metabolic model of Homo sapiens: 16 reactions and 54 genes.
The model assigns no subsystems; reactions are grouped by the KEGG pathway of their KEGG reaction, so a group may be only a fragment of its pathway. Arrows are two-way because the pipeline did not curate directions.

- 1-acylglycerone 3-phosphate + fatty alcohol <=> Long-chain acid anion + O-alkylglycerone phosphate in the intracellular. 1-Acyl-glycerone-3-phosphate:long-chain-alcohol O-3-phospho-2-oxopropanyltransferase (EC 2.5.1.26), encoded by AGPS.
- H2O + 2-Acyl-1-alkyl-sn-glycero-3-phosphate <=> 2 H(+) + phosphate + 1-alkyl-2-acyl-sn-glycerol in the intracellular. 1-Alkyl-2-acyl-sn-glycero-3-phosphate phosphohydrolase (EC 3.1.3.4), encoded by PLPP1 or PLPP2 or PLPP3 or LPIN1 or LPIN3 or LPIN2.
- CDP-ethanolamine(1-) + 1-alkyl-2-acyl-sn-glycerol <=> CMP + 1-alkyl-2-acyl-sn-glycero-3-phosphoethanolamine in the intracellular. CDPethanolamine:1-alkyl-2-acylglycerol ethanolaminephosphotransferase (EC 2.7.8.1), encoded by CEPT1 or SELENOI.
- 2-acyl-1-alkyl-sn-glycero-3-phosphocholine + CMP <=> CDP-choline(1-) + 1-alkyl-2-acyl-sn-glycerol in the intracellular. R07389 (EC 2.7.8.2), encoded by CEPT1 or CHPT1.
- H(+) + 1-alkyl-2-acetyl-sn-glycero-3-phosphocholine + CMP <=> 1-alkyl-2-acetyl-sn-glycerol + CDP-choline(1-) in the intracellular. CDP-choline:1-alkyl-2-acetylglycerol cholinephosphotransferase (EC 2.7.8.2), encoded by CEPT1 or CHPT1.
- H(+) + 1-alkyl-sn-glycero-3-phosphocholine + acetate <=> 1-alkyl-2-acetyl-sn-glycero-3-phosphocholine + H2O in the intracellular. 1-Alkyl-2-acetyl-sn-glycero-3-phosphocholine acetohydrolase (EC 3.1.1.47), encoded by PAFAH1B1 or PAFAH1B2 or PAFAH1B3 or PAFAH2 or PLA2G7 or LPCAT4 or LPCAT2 or LPCAT1 or MetaCyc_HS15413_MONOMER or MetaCyc_HS16735_MONOMER or MetaCyc_ENSG00000079462_MONOMER or MetaCyc_ENSG00000007168_MONOMER or MetaCyc_ENSG00000168092_MONOMER or MetaCyc_HS07320_MONOMER or MetaCyc_HS08258_MONOMER.
- 1-alkyl-sn-glycero-3-phosphocholine + acetyl-CoA(4-) <=> CoA + 1-alkyl-2-acetyl-sn-glycero-3-phosphocholine in the intracellular. Acetyl-CoA:1-alkyl-sn-glycero-3-phosphocholine 2-O-acetyltransferase (EC 2.3.1.67), encoded by LPCAT4 or LPCAT2 or LPCAT1 or PAFAH1B1 or PAFAH1B2 or PAFAH1B3 or PAFAH2 or PLA2G7 or MetaCyc_HS07906_MONOMER or MetaCyc_HS01567_MONOMER.
- 1-alkyl-sn-glycero-3-phosphocholine + fatty acid anion <=> 2-acyl-1-alkyl-sn-glycero-3-phosphocholine + H2O in the intracellular. Plasmanylcholine 2-acylhydrolase (EC 3.1.1.4), encoded by PLA2G4B or PLAAT3 or PLA2G4E or PLB1 or PLA2G4F or PLA2G2D or PLA2G4D or PLA2G2E or PLA2G2C or PLA2G3 or PLA2G1B or PLA2G2A or PLA2G4A or PLA2G5 or PLA2G2F or PLA2G12A or PLA2G6 or PLA2G10 or PLA2G12B or PLA2G4C or JMJD7-PLA2G4B or LPCAT2 or LPCAT1.
- 1-alkyl-sn-glycero-3-phosphocholine + acyl-CoA <=> CoA + 2-acyl-1-alkyl-sn-glycero-3-phosphocholine in the intracellular. Acyl-CoA:1-alkyl-sn-glycero-3-phosphocholine O-acyltransferase (EC 2.3.1.23, 2.3.1.63), encoded by LPCAT2 or LPCAT1 or PLA2G4B or PLAAT3 or PLA2G4E or PLB1 or PLA2G4F or PLA2G2D or PLA2G4D or PLA2G2E or PLA2G2C or PLA2G3 or PLA2G1B or PLA2G2A or PLA2G4A or PLA2G5 or PLA2G2F or PLA2G12A or PLA2G6 or PLA2G10 or PLA2G12B or PLA2G4C or JMJD7-PLA2G4B.
- 1-(alk-1-enyl)-sn-glycero-3-phosphoethanolamine + fatty acid anion <=> 1-(alk-1-enyl)-2-acyl-sn-glycero-3-phosphoethanolamine + H2O in the intracellular. Plasmenylethanolamine 2-acylhydrolase (EC 3.1.1.4), encoded by PLA2G4B or PLAAT3 or PLA2G4E or PLB1 or PLA2G4F or PLA2G2D or PLA2G4D or PLA2G2E or PLA2G2C or PLA2G3 or PLA2G1B or PLA2G2A or PLA2G4A or PLA2G5 or PLA2G2F or PLA2G12A or PLA2G6 or PLA2G10 or PLA2G12B or PLA2G4C or JMJD7-PLA2G4B or LPCAT4.
- CoA + 1-(alk-1-enyl)-2-acyl-sn-glycero-3-phosphoethanolamine <=> acyl-CoA + 1-(alk-1-enyl)-sn-glycero-3-phosphoethanolamine in the intracellular. Acyl-CoA:1-alkenylglycerophosphoethanolamine O-acyltransferase (EC 2.3.1.121), encoded by LPCAT4 or PLA2G4B or PLAAT3 or PLA2G4E or PLB1 or PLA2G4F or PLA2G2D or PLA2G4D or PLA2G2E or PLA2G2C or PLA2G3 or PLA2G1B or PLA2G2A or PLA2G4A or PLA2G5 or PLA2G2F or PLA2G12A or PLA2G6 or PLA2G10 or PLA2G12B or PLA2G4C or JMJD7-PLA2G4B.
- H(+) + H2O + 1-(alk-1-enyl)-sn-glycero-3-phosphoethanolamine <=> ethanolamine + 1-(1-Alkenyl)-sn-glycero-3-phosphate in the intracellular. 1-(1-Alkenyl)-sn-glycero-3-phosphoethanolamine ethanolaminehydrolase (EC 3.1.4.39), encoded by ENPP2.
- H(+) + 1-(alk-1-enyl)-2-acyl-sn-glycero-3-phosphoethanolamine + H2O <=> ethanolamine + 2-Acyl-1-(1-alkenyl)-sn-glycero-3-phosphate in the intracellular. R07385 (EC 3.1.4.4), encoded by PLD4 or PLD3 or PLD1 or PLD2.
- H2O + 1-(alk-1-enyl)-sn-glycero-3-phosphoethanolamine <=> H(+) + phosphoethanolamine + 1-(1-Alkenyl)-sn-glycerol in the intracellular. Lysoplasmalogen ethanolamine phosphohydrolase (EC 3.1.4.-), encoded by ENPP6.
- H(+) + phosphoethanolamine + 1-O-(alk-1-enyl)-2-O-acylglycerol <=> 1-(alk-1-enyl)-2-acyl-sn-glycero-3-phosphoethanolamine + H2O in the intracellular. Plasmenylethanolamine ethanolamine phosphohydrolase (EC 3.1.4.3), encoded by CEPT1 or SELENOI.
- H(+) + 1-(alk-1-enyl)-2-acyl-sn-glycero-3-phosphoethanolamine + CMP <=> 1-O-(alk-1-enyl)-2-O-acylglycerol + CDP-ethanolamine(1-) in the intracellular. R07384 (EC 2.7.8.1), encoded by CEPT1 or SELENOI.

Subsystem: Ether lipid metabolism